Metabolic pathways - Brucella suis ATCC 23445 (part 5 of 7)
KEGG pathway bmt01100
Organism: Brucella suis ATCC 23445 (Prokaryotes > Bacteria > Alphaproteobacteria > Brucella)
The steps and any description are KEGG's general ones. This genome's genes are matched to them by orthology.

## Further reactions
3-Oxohexanoyl-CoA <=> Butanoyl-CoA + Acetyl-CoA. Acetyl-CoA + Butanoyl-CoA <=> CoA + 3-Oxohexanoyl-CoA (R01177, EC 2.3.1.9). Catalysed by acetyl-CoA C-acetyltransferase: BSUIS_B0449, BSUIS_B0786, BSUIS_B1248.
Butanoyl-CoA <=> Crotonoyl-CoA. Butanoyl-CoA + FAD <=> FADH2 + Crotonoyl-CoA (R01175, EC 1.3.8.1). Catalysed by butyryl-CoA dehydrogenase: BSUIS_B0448.
Crotonoyl-CoA <=> (S)-3-Hydroxybutanoyl-CoA. (S)-3-Hydroxybutanoyl-CoA <=> Crotonoyl-CoA + H2O (R03026, EC 4.2.1.150, 4.2.1.17). Catalysed by enoyl-CoA hydratase: BSUIS_A2022, BSUIS_B0226, BSUIS_B1083; short-chain-enoyl-CoA hydratase: BSUIS_A1888; 3-hydroxyacyl-CoA dehydrogenase / enoyl-CoA hydratase / 3-hydroxybutyryl-CoA epimerase: BSUIS_B0785.
(S)-3-Hydroxybutanoyl-CoA <=> Acetoacetyl-CoA. (S)-3-Hydroxybutanoyl-CoA + NAD+ <=> Acetoacetyl-CoA + NADH + H+ (R01975, EC 1.1.1.35). Catalysed by 3-hydroxyacyl-CoA dehydrogenase / enoyl-CoA hydratase / 3-hydroxybutyryl-CoA epimerase: BSUIS_B0785.
3-Hydroxypropionyl-CoA <=> Propenoyl-CoA. 3-Hydroxypropionyl-CoA <=> Propenoyl-CoA + H2O (R03045, EC 4.2.1.17). Catalysed by enoyl-CoA hydratase: BSUIS_A2022, BSUIS_B0226, BSUIS_B1083; 3-hydroxyacyl-CoA dehydrogenase / enoyl-CoA hydratase / 3-hydroxybutyryl-CoA epimerase: BSUIS_B0785.
Catechol <=> 2-Hydroxymuconate semialdehyde. Catechol + Oxygen <=> 2-Hydroxymuconate semialdehyde (R00816, EC 1.13.11.2). Catalysed by catechol 2,3-dioxygenase: BSUIS_A0886.
4-Methylcatechol <=> 2-Hydroxy-5-methyl-cis,cis-muconic semialdehyde. 4-Methylcatechol + Oxygen <=> 2-Hydroxy-5-methyl-cis,cis-muconic semialdehyde (R05295, EC 1.13.11.2). Catalysed by catechol 2,3-dioxygenase: BSUIS_A0886.
Pyruvate <=> Oxaloacetate. ATP + Pyruvate + HCO3- <=> ADP + Orthophosphate + Oxaloacetate (R00344, EC 6.4.1.1). Catalysed by pyruvate carboxylase: pyc (BSUIS_B1257).
(2S)-Ethylmalonyl-CoA <=> (2R)-Ethylmalonyl-CoA (R09979, EC 5.1.99.1). Catalysed by methylmalonyl-CoA/ethylmalonyl-CoA epimerase: BSUIS_A0857.
2-Oxoglutarate <=> L-Glutamate. L-Glutamate + NADP+ + H2O <=> 2-Oxoglutarate + Ammonia + NADPH + H+ (R00248, EC 1.4.1.13, 1.4.1.4). Catalysed by glutamate dehydrogenase (NADP+): gdhA (BSUIS_A0227); glutamate synthase (NADPH) large chain: BSUIS_B0058; glutamate synthase (NADPH) small chain: gltD (BSUIS_B0059).
5'-Methylthioadenosine <=> 5-Methylthio-D-ribose. 5'-Methylthioadenosine + H2O <=> Adenine + 5-Methylthio-D-ribose (R01401, EC 3.2.2.9). Catalysed by adenosylhomocysteine nucleosidase: BSUIS_B0365.
5'-Methylthioadenosine <=> S-Methyl-5-thio-D-ribose 1-phosphate. 5'-Methylthioadenosine + Orthophosphate <=> Adenine + S-Methyl-5-thio-D-ribose 1-phosphate (R01402, EC 2.4.2.28). Catalysed by purine-nucleoside/S-methyl-5'-thioadenosine phosphorylase / adenosine deaminase: BSUIS_A1589.
Geranylgeranyl diphosphate <=> Prephytoene diphosphate. 2 Geranylgeranyl diphosphate <=> Diphosphate + Prephytoene diphosphate (R02065, EC 2.5.1.32). Catalysed by 15-cis-phytoene synthase: crtB (BSUIS_A0932).
Prephytoene diphosphate <=> 15-cis-Phytoene. Prephytoene diphosphate <=> Diphosphate + 15-cis-Phytoene (R04218, EC 2.5.1.32). Catalysed by 15-cis-phytoene synthase: crtB.
trans-Anhydromevalonate 5-phosphate <=> Isopentenyl phosphate. trans-Anhydromevalonate 5-phosphate <=> Isopentenyl phosphate + CO2 (R12895, EC 4.1.1.126). Catalysed by flavin prenyltransferase: BSUIS_B0299.
(5S,6S)-6-Amino-5-hydroxycyclohexa-1,3-diene-1-carboxylate <=> (1R,6S)-6-Amino-5-oxocyclohex-2-ene-1-carboxylate (R09707, EC 5.3.3.17). Catalysed by trans-2,3-dihydro-3-hydroxyanthranilate isomerase: BSUIS_A1425.
5-Oxopentanoate <=> Glutarate. 5-Oxopentanoate + NAD+ + H2O <=> Glutarate + NADH + H+ (R02401, EC 1.2.1.20). Catalysed by succinate-semialdehyde dehydrogenase / glutarate-semialdehyde dehydrogenase: BSUIS_B0402, BSUIS_B1072, BSUIS_B1120.
(S)-2-Hydroxyglutarate <=> 2-Oxoglutarate. (S)-2-Hydroxyglutarate + Quinone <=> 2-Oxoglutarate + Hydroquinone (R12217, EC 1.1.5.13). Catalysed by (S)-2-hydroxyglutarate dehydrogenase: BSUIS_B1000.
Glutarate <=> Glutaryl-CoA. Glutarate + Succinyl-CoA <=> Glutaryl-CoA + Succinate (R13035, EC 2.8.3.-). Catalysed by glutaryl-CoA transferase: BSUIS_A1131, BSUIS_B0230.
Glutaryl-CoA <=> Crotonoyl-CoA. Glutaryl-CoA + Electron-transferring flavoprotein <=> Crotonoyl-CoA + Reduced electron-transferring flavoprotein + CO2 (R02488, EC 1.3.8.6). Catalysed by glutaryl-CoA dehydrogenase: BSUIS_A1132.
Chorismate <=> Isochorismate (R01717, EC 5.4.4.2). Catalysed by isochorismate synthase: BSUIS_B0018.
D-Lysine <=> 6-Amino-2-oxohexanoate (R13034). Catalysed by D-lysine oxidase: BSUIS_B0626.
Delta1-Piperideine-2-carboxylate <=> L-Pipecolate. L-Pipecolate + NADP+ <=> Delta1-Piperideine-2-carboxylate + NADPH + H+ (R02203, EC 1.5.1.21). Catalysed by delta1-piperideine-2-carboxylate reductase: BSUIS_B0246.
L-Pipecolate <=> (S)-2,3,4,5-Tetrahydropyridine-2-carboxylate. (S)-2,3,4,5-Tetrahydropyridine-2-carboxylate <=> L-Pipecolate (R08414). Catalysed by L-pipecolate oxidase: BSUIS_B0898.
L-2-Aminoadipate 6-semialdehyde <=> L-2-Aminoadipate (R13037). Catalysed by L-aminoadipate-semialdehyde dehydrogenase: BSUIS_B0901.
2-Oxoadipate <=> (R)-2-Hydroxyglutarate. 2-Oxoadipate + Oxygen <=> (R)-2-Hydroxyglutarate + CO2 (R13011, EC 1.13.11.93). Catalysed by 2-oxoadipate dioxygenase/decarboxylase: BSUIS_B0900.
Hydroxypyruvate <=> D-Glycerate. D-Glycerate + NAD+ <=> Hydroxypyruvate + NADH + H+ (R01388, EC 1.1.1.26, 1.1.1.81). Catalysed by glyoxylate reductase: gyaR (BSUIS_A2014); glyoxylate/hydroxypyruvate reductase: BSUIS_A0005.
D-Glycerate <=> 2-Phospho-D-glycerate. D-Glycerate + ATP <=> 2-Phospho-D-glycerate + ADP (R08572, EC 2.7.1.165). Catalysed by glycerate 2-kinase: ttuD (BSUIS_A0386).
2-Phosphoglycolate <=> Glycolate. 2-Phosphoglycolate + H2O <=> Glycolate + Orthophosphate (R01334, EC 3.1.3.18). Catalysed by phosphoglycolate phosphatase: BSUIS_A0312, BSUIS_A1045, gph (BSUIS_A1051).
Glycolate + Oxygen <=> Glyoxylate + Hydrogen peroxide (R00475, EC 1.1.3.15). Catalysed by glycolate dehydrogenase FAD-linked subunit: BSUIS_B0183; glycolate dehydrogenase FAD-binding subunit: BSUIS_B0184; glycolate dehydrogenase iron-sulfur subunit: BSUIS_B0185.
Hydroxypyruvate <=> D-Glycerate. D-Glycerate + NADP+ <=> Hydroxypyruvate + NADPH + H+ (R01392, EC 1.1.1.79, 1.1.1.81). Catalysed by glyoxylate/hydroxypyruvate reductase: BSUIS_A0005.
D-Ribulose 1-phosphate <=> Glycerone phosphate. D-Ribulose 1-phosphate <=> Glycerone phosphate + Glycolaldehyde (R12696, EC 4.1.2.17). Catalysed by L-fuculose-phosphate aldolase: BSUIS_B1105.
1-Deoxy-D-xylulose 5-phosphate + Iminoglycine + Thiocarboxy-[sulfur-carrier protein] <=> 2-[(2R,5Z)-2-Carboxy-4-methylthiazol-5(2H)-ylidene]ethyl phosphate. 1-Deoxy-D-xylulose 5-phosphate + Iminoglycine + Thiocarboxy-[sulfur-carrier protein] <=> 2-[(2R,5Z)-2-Carboxy-4-methylthiazol-5(2H)-ylidene]ethyl phosphate + Sulfur-carrier protein + 2 H2O (R10247, EC 2.8.1.10). Catalysed by thiazole synthase: thiG (BSUIS_A0214).
4-Amino-5-hydroxymethyl-2-methylpyrimidine diphosphate + 2-(2-Carboxy-4-methylthiazol-5-yl)ethyl phosphate <=> Thiamin monophosphate. 4-Amino-5-hydroxymethyl-2-methylpyrimidine diphosphate + 2-(2-Carboxy-4-methylthiazol-5-yl)ethyl phosphate <=> Thiamin monophosphate + Diphosphate + CO2 (R10712, EC 2.5.1.3). Catalysed by thiamine-phosphate pyrophosphorylase: thiE, BSUIS_B1183.
Demethylmenaquinol <=> Menaquinol. Demethylmenaquinol + S-Adenosyl-L-methionine <=> Menaquinol + S-Adenosyl-L-homocysteine (R09736, EC 2.1.1.163). Catalysed by demethylmenaquinone methyltransferase / 2-methoxy-6-polyprenyl-1,4-benzoquinol methylase: BSUIS_B1061.
2-Polyprenyl-6-methoxyphenol <=> 2-Methoxy-6-all-trans-polyprenyl-1,4-benzoquinol. 2-Polyprenyl-6-methoxyphenol + Oxygen <=> 2-Methoxy-6-all-trans-polyprenyl-1,4-benzoquinol + H2O (R12658, EC 1.14.13.-). Catalysed by 2-octaprenyl-6-methoxyphenol hydroxylase: BSUIS_A1739, BSUIS_B0569.
D-Xylulose <=> D-Xylulose 5-phosphate. ATP + D-Xylulose <=> ADP + D-Xylulose 5-phosphate (R01639, EC 2.7.1.17). Catalysed by xylulokinase: xylB (BSUIS_A0577).
trans-Cinnamate <=> cis-3-(3-Carboxyethenyl)-3,5-cyclohexadiene-1,2-diol. trans-Cinnamate + Oxygen + NADH + H+ <=> cis-3-(3-Carboxyethenyl)-3,5-cyclohexadiene-1,2-diol + NAD+ (R06783, EC 1.14.12.19). Catalysed by 3-phenylpropionate/trans-cinnamate dioxygenase ferredoxin reductase component: BSUIS_B0721.
5-Carboxy-2-pentenoyl-CoA <=> (3S)-3-Hydroxyadipyl-CoA. 5-Carboxy-2-pentenoyl-CoA + H2O <=> (3S)-3-Hydroxyadipyl-CoA (R06942, EC 4.2.1.17). Catalysed by enoyl-CoA hydratase: BSUIS_A2022, BSUIS_B0226, BSUIS_B1083; 3-hydroxyacyl-CoA dehydrogenase / enoyl-CoA hydratase / 3-hydroxybutyryl-CoA epimerase: BSUIS_B0785.
(3S)-3-Hydroxyadipyl-CoA <=> 3-Oxoadipyl-CoA. (3S)-3-Hydroxyadipyl-CoA + NAD+ <=> 3-Oxoadipyl-CoA + NADH + H+ (R06941, EC 1.1.1.157, 1.1.1.35). Catalysed by 3-hydroxybutyryl-CoA dehydrogenase: mmgB (BSUIS_A1809), BSUIS_B0227, BSUIS_B1082; 3-hydroxyacyl-CoA dehydrogenase / enoyl-CoA hydratase / 3-hydroxybutyryl-CoA epimerase: BSUIS_B0785.
Coproporphyrin III <=> Fe-coproporphyrin III. Fe-coproporphyrin III + 2 H+ <=> Coproporphyrin III + Fe2+ (R11329, EC 4.99.1.9). Catalysed by protoporphyrin/coproporphyrin ferrochelatase: hemH.
Nicotinate D-ribonucleotide <=> Deamino-NAD+. ATP + Nicotinate D-ribonucleotide <=> Diphosphate + Deamino-NAD+ (R03005, EC 2.7.7.18). Catalysed by nicotinate-nucleotide adenylyltransferase: nadD (BSUIS_B1320).
Deamino-NAD+ <=> NAD+. ATP + Deamino-NAD+ + Ammonia <=> AMP + Diphosphate + NAD+ (R00189, EC 6.3.1.5). Catalysed by NAD+ synthase: nadE (BSUIS_A1058).
Glycine <=> Iminoglycine. Glycine + Oxygen <=> Iminoglycine + Hydrogen peroxide (R07463, EC 1.4.3.19). Catalysed by glycine oxidase: thiO (BSUIS_A0216).
Oxaloacetate <=> L-Aspartate. L-Aspartate + 2-Oxoglutarate <=> Oxaloacetate + L-Glutamate (R00355, EC 2.6.1.1). Catalysed by aspartate aminotransferase: aspC.
Glycine <=> 5-Aminolevulinate. Succinyl-CoA + Glycine <=> 5-Aminolevulinate + CoA + CO2 (R00830, EC 2.3.1.37). Catalysed by 5-aminolevulinate synthase: hemA (BSUIS_A0348).
Sirohydrochlorin <=> Siroheme. Siroheme + 2 H+ <=> Fe2+ + Sirohydrochlorin (R02864, EC 4.99.1.4). Catalysed by uroporphyrin-III C-methyltransferase / precorrin-2 dehydrogenase / sirohydrochlorin ferrochelatase: cobA.
Anthraniloyl-CoA <=> 2-Methylquinolin-4-ol. Anthraniloyl-CoA + 2 Malonyl-CoA <=> 2-Methylquinolin-4-ol + 3 CO2 + 3 CoA (R12049, EC 2.3.1.-). Catalysed by acyl carrier protein: acpP (BSUIS_A0485).
Indoleglycerol phosphate <=> Indole. Indoleglycerol phosphate <=> Indole + D-Glyceraldehyde 3-phosphate (R02340, EC 4.2.1.20). Catalysed by tryptophan synthase alpha chain: trpA; tryptophan synthase beta chain: trpB.
Acetate <=> Acetyl phosphate. ATP + Acetate <=> ADP + Acetyl phosphate (R00315, EC 2.7.2.1). Catalysed by acetate kinase: ackA (BSUIS_B0391).
Acetate <=> Acetyl-CoA. ATP + Acetate + CoA <=> AMP + Diphosphate + Acetyl-CoA (R00235, EC 6.2.1.1). Catalysed by acetyl-CoA synthetase: BSUIS_B0451, acsA (BSUIS_B1289).
5,10-Methylenetetrahydrofolate <=> 5-Methyltetrahydrofolate. 5-Methyltetrahydrofolate + NAD+ <=> 5,10-Methylenetetrahydrofolate + NADH + H+ (R07168, EC 1.5.1.54). Catalysed by methylenetetrahydrofolate reductase (NADH): metF (BSUIS_A1503).
Thiamin monophosphate <=> Thiamine. Thiamin monophosphate + H2O <=> Thiamine + Orthophosphate (R02135, EC 3.1.3.1). Catalysed by alkaline phosphatase: phoA.
Thiamine <=> Thiamin diphosphate. ATP + Thiamine <=> AMP + Thiamin diphosphate (R00619, EC 2.7.6.2). Catalysed by thiamine pyrophosphokinase: BSUIS_B1232.
2-trans,6-trans-Farnesal <=> Farnesoic acid. 2-trans,6-trans-Farnesal + NAD+ + H2O <=> Farnesoic acid + NADH + H+ (R08146, EC 1.2.1.3). Catalysed by aldehyde dehydrogenase (NAD+): BSUIS_B1009.
5-Hydroxyisourate <=> 5-Hydroxy-2-oxo-4-ureido-2,5-dihydro-1H-imidazole-5-carboxylate. 5-Hydroxyisourate + H2O <=> 5-Hydroxy-2-oxo-4-ureido-2,5-dihydro-1H-imidazole-5-carboxylate (R06601, EC 3.5.2.17). Catalysed by 5-hydroxyisourate hydrolase: pucM (BSUIS_A0536).
(S)-Allantoin <=> Allantoate. (S)-Allantoin + H2O <=> Allantoate (R02425, EC 3.5.2.5). Catalysed by allantoinase: BSUIS_A0378.
L-Threonine <=> 2-Oxobutanoate. L-Threonine <=> 2-Oxobutanoate + Ammonia (R00996, EC 4.3.1.19). Catalysed by threonine dehydratase: ilvA.
S-Adenosyl-L-homocysteine <=> S-Ribosyl-L-homocysteine. S-Adenosyl-L-homocysteine + H2O <=> S-Ribosyl-L-homocysteine + Adenine (R00194, EC 3.2.2.9). Catalysed by adenosylhomocysteine nucleosidase: BSUIS_B0365.
7,8-Dihydroneopterin 3'-triphosphate <=> 6-Pyruvoyltetrahydropterin. 7,8-Dihydroneopterin 3'-triphosphate <=> 6-Pyruvoyltetrahydropterin + Triphosphate (R04286, EC 4.2.3.12). Catalysed by 6-pyruvoyltetrahydropterin/6-carboxytetrahydropterin synthase: BSUIS_A1813.
N-Acetyl-D-mannosamine <=> N-Acetyl-D-mannosamine 6-phosphate. ATP + N-Acetyl-D-mannosamine <=> ADP + N-Acetyl-D-mannosamine 6-phosphate (R02705, EC 2.7.1.60). Catalysed by N-acetylmannosamine-6-phosphate 2-epimerase / N-acetylmannosamine kinase: BSUIS_B0414.
Ammonia <=> L-Glutamine. ATP + L-Glutamate + Ammonia <=> ADP + Orthophosphate + L-Glutamine (R00253, EC 6.3.1.2). Catalysed by glutamine synthetase: glnA (BSUIS_A1047), BSUIS_B0724, BSUIS_B0760.
(2R)-3-Sulfolactate <=> 3-Sulfopyruvate. (2R)-3-Sulfolactate + NAD+ <=> 3-Sulfopyruvate + NADH + H+ (R07136, EC 1.1.1.37). Catalysed by malate dehydrogenase: mdh.
L-Tyrosine <=> 3-(4-Hydroxyphenyl)pyruvate. L-Tyrosine + 2-Oxoglutarate <=> 3-(4-Hydroxyphenyl)pyruvate + L-Glutamate (R00734, EC 2.6.1.1, 2.6.1.9). Catalysed by aspartate aminotransferase: aspC; histidinol-phosphate aminotransferase: hisC.
L-Aspartate <=> beta-Alanine. L-Aspartate <=> beta-Alanine + CO2 (R00489, EC 4.1.1.15). Catalysed by glutamate decarboxylase: BSUIS_B0344.
Propanoyl-CoA <=> Propenoyl-CoA. Electron-transferring flavoprotein + Propanoyl-CoA <=> Reduced electron-transferring flavoprotein + Propenoyl-CoA (R04432, EC 1.3.8.1). Catalysed by butyryl-CoA dehydrogenase: BSUIS_B0448.
3-Oxopropanoate <=> Acetyl-CoA. 3-Oxopropanoate + CoA + NAD+ <=> Acetyl-CoA + CO2 + NADH + H+ (R00705, EC 1.2.1.18, 1.2.1.27). Catalysed by malonate-semialdehyde dehydrogenase (acetylating) / methylmalonate-semialdehyde dehydrogenase: mmsA (BSUIS_B1309).
3-Oxopropanoate <=> Acetyl-CoA. 3-Oxopropanoate + CoA + NADP+ <=> Acetyl-CoA + CO2 + NADPH + H+ (R00706, EC 1.2.1.18). Catalysed by malonate-semialdehyde dehydrogenase (acetylating) / methylmalonate-semialdehyde dehydrogenase: mmsA.
2-Hydroxy-5-carboxymethylmuconate semialdehyde <=> 5-Carboxymethyl-2-hydroxymuconate. 2-Hydroxy-5-carboxymethylmuconate semialdehyde + NAD+ + H2O <=> 5-Carboxymethyl-2-hydroxymuconate + NADH + H+ (R04418, EC 1.2.1.60). Catalysed by 5-carboxymethyl-2-hydroxymuconic-semialdehyde dehydrogenase: hpaE (BSUIS_B1391).
5-Carboxymethyl-2-hydroxymuconate <=> 5-Carboxy-2-oxohept-3-enedioate (R04379, EC 5.3.3.10). Catalysed by 5-carboxymethyl-2-hydroxymuconate isomerase: BSUIS_B1392.
D-Galacturonate <=> D-Tagaturonate (R01983, EC 5.3.1.12). Catalysed by glucuronate isomerase: BSUIS_B0804.
1-Dephospho-KDO2-lipid A <=> 1-PEtN-KDO2-lipid A. Phosphatidylethanolamine + 1-Dephospho-KDO2-lipid A <=> Diacylglycerol + 1-PEtN-KDO2-lipid A (R12202, EC 2.7.8.43). Catalysed by lipid A ethanolaminephosphotransferase: BSUIS_A1788.
8-Amino-7-(carboxyamino)nonanoate <=> Dethiobiotin. 8-Amino-7-(carboxyamino)nonanoate + ATP <=> Dethiobiotin + ADP + Orthophosphate (R12934, EC 6.3.3.3). Catalysed by dethiobiotin synthetase: bioD.
D-Glucose 1-phosphate <=> CDP-glucose. CTP + D-Glucose 1-phosphate <=> Diphosphate + CDP-glucose (R00956, EC 2.7.7.33). Catalysed by glucose-1-phosphate cytidylyltransferase: BSUIS_B0440.
UDP-2-acetamido-2-deoxy-alpha-D-ribo-hex-3-uluronate <=> UDP-2-acetamido-3-amino-2,3-dideoxy-alpha-D-glucuronate. UDP-2-acetamido-2-deoxy-alpha-D-ribo-hex-3-uluronate + L-Glutamate <=> UDP-2-acetamido-3-amino-2,3-dideoxy-alpha-D-glucuronate + 2-Oxoglutarate (R10141, EC 2.6.1.98). Catalysed by UDP-2-acetamido-2-deoxy-ribo-hexuluronate aminotransferase: degT (BSUIS_A1656).
Decaprenol phosphate + UDP-N-acetyl-D-glucosamine <=> GlcNAc-pyrophosphoryldecaprenol. UDP-N-acetyl-D-glucosamine + Decaprenol phosphate <=> UMP + GlcNAc-pyrophosphoryldecaprenol (R12075, EC 2.7.8.35). Catalysed by UDP-GlcNAc:undecaprenyl-phosphate/decaprenyl-phosphate GlcNAc-1-phosphate transferase: BSUIS_B0429.
1D-myo-Inositol 3-phosphate <=> myo-Inositol. 1D-myo-Inositol 3-phosphate + H2O <=> myo-Inositol + Orthophosphate (R01187, EC 3.1.3.25). Catalysed by myo-inositol-1(or 4)-monophosphatase: BSUIS_B0216, BSUIS_B0706, BSUIS_B1186.
Agmatine <=> Putrescine. Agmatine + H2O <=> Putrescine + Urea (R01157, EC 3.5.3.11). Catalysed by agmatinase: speB (BSUIS_A0826), pah (BSUIS_A1797).
N4-Acetylaminobutanal <=> 4-Acetamidobutanoate. N4-Acetylaminobutanal + NAD+ + H2O <=> 4-Acetamidobutanoate + NADH + H+ (R05050, EC 1.2.1.3). Catalysed by aldehyde dehydrogenase (NAD+): BSUIS_B1009.
1-Acyl-sn-glycerol 3-phosphate <=> Phosphatidate. Phosphatidate + CoA <=> 1-Acyl-sn-glycerol 3-phosphate + Acyl-CoA (R02241, EC 2.3.1.51). Catalysed by 1-acyl-sn-glycerol-3-phosphate acyltransferase: BSUIS_A1835.
(S)-1-Pyrroline-5-carboxylate <=> L-Proline. L-Proline + NAD+ <=> (S)-1-Pyrroline-5-carboxylate + NADH + H+ (R01248, EC 1.5.1.2). Catalysed by pyrroline-5-carboxylate reductase: proC.
3-(Methylthio)propanoyl-CoA <=> 3-(Methylthio)acryloyl-CoA. 3-(Methylthio)propanoyl-CoA + Acceptor <=> 3-(Methylthio)acryloyl-CoA + Reduced acceptor (R11130, EC 1.3.99.41). Catalysed by 3-(methylsulfanyl)propanoyl-CoA dehydrogenase: BSUIS_A0438, BSUIS_B0787.
Prephenate <=> 3-(4-Hydroxyphenyl)pyruvate. Prephenate + NAD+ <=> 3-(4-Hydroxyphenyl)pyruvate + CO2 + NADH + H+ (R01728, EC 1.3.1.12). Catalysed by cyclohexadieny/prephenate dehydrogenase: BSUIS_A1828.
L-Arogenate <=> L-Tyrosine. L-Arogenate + NAD+ <=> L-Tyrosine + CO2 + NADH + H+ (R00732, EC 1.3.1.43). Catalysed by cyclohexadieny/prephenate dehydrogenase: BSUIS_A1828.
L-Arogenate <=> L-Phenylalanine. L-Arogenate <=> L-Phenylalanine + H2O + CO2 (R00691, EC 4.2.1.51). Catalysed by prephenate dehydratase: pheA.
GDP-4-amino-4,6-dideoxy-alpha-D-mannose <=> GDP-N-formyl-alpha-D-perosamine. 10-Formyltetrahydrofolate + GDP-4-amino-4,6-dideoxy-alpha-D-mannose <=> Tetrahydrofolate + GDP-N-formyl-alpha-D-perosamine (R12790, EC 2.1.2.14). Catalysed by GDP-perosamine N-formyltransferase: arnA (BSUIS_A0548).
Nitrate <=> Nitrite. Nitrate + Hydroquinone <=> Nitrite + Quinone + H2O (R09497, EC 1.7.5.1). Catalysed by nitrate reductase / nitrite oxidoreductase, alpha subunit: BSUIS_B0305; nitrate reductase / nitrite oxidoreductase, beta subunit: narH; nitrate reductase gamma subunit: narI.
D-Glucose 1-phosphate <=> D-Glucose 6-phosphate (R08639, EC 5.4.2.2). Catalysed by phosphoglucomutase: pgm.
Thiosulfate <=> Tetrathionate. 2 Thiosulfate + 2 Ferricytochrome c <=> Tetrathionate + 2 Ferrocytochrome c (R00029, EC 1.8.2.2). Catalysed by thiosulfate dehydrogenase: BSUIS_B0358.
GDP-4-dehydro-6-deoxy-D-mannose <=> GDP-L-fucose. GDP-L-fucose + NADP+ <=> GDP-4-dehydro-6-deoxy-D-mannose + NADPH + H+ (R05692, EC 1.1.1.271). Catalysed by GDP-L-fucose synthase: BSUIS_B0421.
Hexadecanoic acid <=> Palmitoyl-CoA. ATP + Hexadecanoic acid + CoA <=> AMP + Palmitoyl-CoA + Diphosphate (R01280, EC 6.2.1.3). Catalysed by long-chain-fatty-acid---CoA ligase: BSUIS_A0314.
Ubiquinone + NADH + H+ => Ubiquinol + NAD+. Ubiquinone + NADH + H+ + 4 H+ <=> Ubiquinol + NAD+ + 4 H+ (R11945, EC 7.1.1.2). Catalysed by NADH-quinone oxidoreductase subunit A: nuoA (BSUIS_A0841); NADH-quinone oxidoreductase subunit B: BSUIS_A0842; NADH-quinone oxidoreductase subunit C: nuoC (BSUIS_A0843); NADH-quinone oxidoreductase subunit D: nuoD (BSUIS_A0844); NADH-quinone oxidoreductase subunit E: nuoE (BSUIS_A0845); NADH-quinone oxidoreductase subunit F: nuoF (BSUIS_A0846); NADH-quinone oxidoreductase subunit G: BSUIS_A0847; NADH-quinone oxidoreductase subunit H: nuoH (BSUIS_A0848); NADH-quinone oxidoreductase subunit I: BSUIS_A0849; NADH-quinone oxidoreductase subunit J: nuoJ (BSUIS_A0850); NADH-quinone oxidoreductase subunit K: nuoK (BSUIS_A0851); NADH-quinone oxidoreductase subunit L: BSUIS_A0852; NADH-quinone oxidoreductase subunit M: BSUIS_A0853; NADH-quinone oxidoreductase subunit N: BSUIS_A0854.
D-Ribose 5-phosphate <=> 5-Phospho-alpha-D-ribose 1-diphosphate. ATP + D-Ribose 5-phosphate <=> AMP + 5-Phospho-alpha-D-ribose 1-diphosphate (R01049, EC 2.7.6.1). Catalysed by ribose-phosphate pyrophosphokinase: prs (BSUIS_A1592).
2-Oxoadipate <=> Glutaryl-CoA. 2-Oxoadipate + CoA + NAD+ <=> Glutaryl-CoA + CO2 + NADH + H+ (R01933, EC 1.2.1.-). Catalysed by dihydrolipoyl dehydrogenase: lpdA; 2-oxoglutarate dehydrogenase E2 component (dihydrolipoamide succinyltransferase): sucB.
Malonyl-[acyl-carrier protein] + Hexadecanoyl-[acp] <=> 3-Oxostearoyl-[acp]. Hexadecanoyl-[acp] + Malonyl-[acyl-carrier protein] <=> 3-Oxostearoyl-[acp] + Acyl-carrier protein + CO2 (R07762, EC 2.3.1.179, 2.3.1.41). Catalysed by 3-oxoacyl-[acyl-carrier-protein] synthase I: BSUIS_A2009; 3-oxoacyl-[acyl-carrier-protein] synthase II: BSUIS_A0487, tcmK, BSUIS_A0892.
3-Oxostearoyl-[acp] <=> (3R)-3-Hydroxyoctadecanoyl-[acyl-carrier protein]. 3-Oxostearoyl-[acp] + NADPH + H+ <=> (3R)-3-Hydroxyoctadecanoyl-[acyl-carrier protein] + NADP+ (R07763, EC 1.1.1.100). Catalysed by 3-oxoacyl-[acyl-carrier protein] reductase: nodG, BSUIS_B0032, BSUIS_B0399, BSUIS_B0769, BSUIS_B1008.
(3R)-3-Hydroxyoctadecanoyl-[acyl-carrier protein] <=> (2E)-Octadecenoyl-[acp]. (3R)-3-Hydroxyoctadecanoyl-[acyl-carrier protein] <=> (2E)-Octadecenoyl-[acp] + H2O (R07764, EC 2.3.1.-, 4.2.1.-). Catalysed by 3-hydroxyacyl-[acyl-carrier-protein] dehydratase: fabZ.
(2E)-Octadecenoyl-[acp] <=> Octadecanoyl-[acyl-carrier protein]. (2E)-Octadecenoyl-[acp] + NADH + H+ <=> Octadecanoyl-[acyl-carrier protein] + NAD+ (R07765, EC 1.3.1.9). Catalysed by enoyl-[acyl-carrier protein] reductase I: fabI.
Retinol <=> Retinal. Retinol + NAD+ <=> Retinal + NADH + H+ (R02124, EC 1.1.1.1). Catalysed by alcohol dehydrogenase: BSUIS_A0890, BSUIS_B0404, BSUIS_B0726; alcohol dehydrogenase, propanol-preferring: adhT (BSUIS_A0204), BSUIS_A1105.
CoA <=> Acyl-carrier protein. CoA + Apo-[acyl-carrier protein] <=> Adenosine 3',5'-bisphosphate + Acyl-carrier protein (R01625, EC 2.7.8.7). Catalysed by holo-[acyl-carrier protein] synthase: acpS (BSUIS_A0687); enterobactin synthetase component D / holo-[acyl-carrier protein] synthase: BSUIS_B0014.
Acetoacetyl-CoA <=> (S)-3-Hydroxybutanoyl-CoA. (S)-3-Hydroxybutanoyl-CoA + NADP+ <=> Acetoacetyl-CoA + NADPH + H+ (R01976, EC 1.1.1.157). Catalysed by 3-hydroxybutyryl-CoA dehydrogenase: mmgB, BSUIS_B0227, BSUIS_B1082.
(S)-3-Hydroxybutanoyl-CoA <=> (R)-3-Hydroxybutanoyl-CoA (R03276, EC 5.1.2.3). Catalysed by 3-hydroxyacyl-CoA dehydrogenase / enoyl-CoA hydratase / 3-hydroxybutyryl-CoA epimerase: BSUIS_B0785.
3-Oxopropanoate <=> beta-Alanine. L-Alanine + 3-Oxopropanoate <=> Pyruvate + beta-Alanine (R00907, EC 2.6.1.18). Catalysed by beta-alanine--pyruvate transaminase: BSUIS_B0918.
Propanoyl-CoA <=> Enzyme N6-(S-propyldihydrolipoyl)lysine. Propanoyl-CoA + Enzyme N6-(dihydrolipoyl)lysine <=> CoA + Enzyme N6-(S-propyldihydrolipoyl)lysine (R10998, EC 2.3.1.168). Catalysed by 2-oxoisovalerate dehydrogenase E2 component (dihydrolipoyl transacylase): BSUIS_B0521.
Fumarate <=> L-Aspartate. L-Aspartate <=> Fumarate + Ammonia (R00490, EC 4.3.1.1). Catalysed by aspartate ammonia-lyase: aspA (BSUIS_A1798).
L-Glutamate <=> L-Glutamine. L-Glutamine + H2O <=> L-Glutamate + Ammonia (R00256, EC 3.5.1.2, 6.3.5.5). Catalysed by glutaminase: BSUIS_B0346; carbamoyl-phosphate synthase large subunit: carB; carbamoyl-phosphate synthase small subunit: carA; phosphoribosylformylglycinamidine synthase subunit PurQ / glutaminase: purQ.
L-Glutamate <=> D-Glutamate (R00260, EC 5.1.1.3). Catalysed by glutamate racemase: murI (BSUIS_A1243).
2-Oxoglutarate <=> L-Glutamate. 2 L-Glutamate + NADP+ <=> L-Glutamine + 2-Oxoglutarate + NADPH + H+ (R00114, EC 1.4.1.13). Catalysed by glutamate synthase (NADPH) large chain: BSUIS_B0058; glutamate synthase (NADPH) small chain: gltD.
L-Glutamate <=> (S)-1-Pyrroline-5-carboxylate. (S)-1-Pyrroline-5-carboxylate + NAD+ + 2 H2O <=> L-Glutamate + NADH + H+ (R00707, EC 1.2.1.88). Catalysed by RHH-type transcriptional regulator, proline utilization regulon repressor / proline dehydrogenase / delta 1-pyrroline-5-carboxylate dehydrogenase: BSUIS_B0711.
2-Oxoglutarate <=> L-Glutamate. L-Glutamate + NAD+ + H2O <=> 2-Oxoglutarate + Ammonia + NADH + H+ (R00243, EC 1.4.1.2). Catalysed by glutamate dehydrogenase: BSUIS_B1297.
Glyoxylate <=> Glycolate. Glycolate + NADP+ <=> Glyoxylate + NADPH + H+ (R00465, EC 1.1.1.79). Catalysed by glyoxylate/hydroxypyruvate reductase: BSUIS_A0005.
(4R)-4-Hydroxy-2-oxoglutarate <=> L-erythro-4-Hydroxyglutamate. L-erythro-4-Hydroxyglutamate + 2-Oxoglutarate <=> (4R)-4-Hydroxy-2-oxoglutarate + L-Glutamate (R05052, EC 2.6.1.1). Catalysed by aspartate aminotransferase: aspC.
L-erythro-4-Hydroxyglutamate <=> L-1-Pyrroline-3-hydroxy-5-carboxylate. L-1-Pyrroline-3-hydroxy-5-carboxylate + NAD+ + 2 H2O <=> L-erythro-4-Hydroxyglutamate + NADH + H+ (R04444, EC 1.2.1.88). Catalysed by RHH-type transcriptional regulator, proline utilization regulon repressor / proline dehydrogenase / delta 1-pyrroline-5-carboxylate dehydrogenase: BSUIS_B0711.
L-erythro-4-Hydroxyglutamate <=> L-1-Pyrroline-3-hydroxy-5-carboxylate. L-1-Pyrroline-3-hydroxy-5-carboxylate + NADP+ + 2 H2O <=> L-erythro-4-Hydroxyglutamate + NADPH + H+ (R04445, EC 1.2.1.88). Catalysed by RHH-type transcriptional regulator, proline utilization regulon repressor / proline dehydrogenase / delta 1-pyrroline-5-carboxylate dehydrogenase: BSUIS_B0711.
L-erythro-4-Hydroxyglutamate <=> L-4-Hydroxyglutamate semialdehyde. L-erythro-4-Hydroxyglutamate + NADH + H+ <=> L-4-Hydroxyglutamate semialdehyde + NAD+ + H2O (R05051, EC 1.2.1.88). Catalysed by RHH-type transcriptional regulator, proline utilization regulon repressor / proline dehydrogenase / delta 1-pyrroline-5-carboxylate dehydrogenase: BSUIS_B0711.
(4R)-4-Hydroxy-2-oxoglutarate <=> L-erythro-4-Hydroxyglutamate. D-Aspartate + (4R)-4-Hydroxy-2-oxoglutarate <=> Oxaloacetate + L-erythro-4-Hydroxyglutamate (R05053, EC 2.6.1.21). Catalysed by D-alanine transaminase: BSUIS_B0927.
Glyoxylate <=> Glycolate. Glycolate + Acceptor <=> Glyoxylate + Reduced acceptor (R00476, EC 1.1.99.14). Catalysed by glycolate dehydrogenase FAD-linked subunit: BSUIS_B0183; glycolate dehydrogenase FAD-binding subunit: BSUIS_B0184; glycolate dehydrogenase iron-sulfur subunit: BSUIS_B0185.
Pyridoxine <=> Pyridoxine phosphate. ATP + Pyridoxine <=> ADP + Pyridoxine phosphate (R01909, EC 2.7.1.35). Catalysed by pyridoxine kinase: BSUIS_B1307.
Pyruvate <=> (S)-Lactate. (S)-Lactate + 2 Ferricytochrome c <=> Pyruvate + 2 Ferrocytochrome c + 2 H+ (R00196, EC 1.1.2.3). Catalysed by L-lactate dehydrogenase (cytochrome): BSUIS_B0912.
Acetate <=> Acetyl adenylate. ATP + Acetate <=> Diphosphate + Acetyl adenylate (R00316, EC 6.2.1.1). Catalysed by acetyl-CoA synthetase: BSUIS_B0451, acsA.
Acetyl adenylate <=> Acetyl-CoA. Acetyl adenylate + CoA <=> AMP + Acetyl-CoA (R00236, EC 6.2.1.1). Catalysed by acetyl-CoA synthetase: BSUIS_B0451, acsA.
Acetaldehyde <=> Acetate. Acetaldehyde + NAD+ + H2O <=> Acetate + NADH + H+ (R00710, EC 1.2.1.3). Catalysed by aldehyde dehydrogenase (NAD+): BSUIS_B1009.
Acetaldehyde <=> Acetate. Acetaldehyde + NADP+ + H2O <=> Acetate + NADPH + H+ (R00711, EC 1.2.1.-). Catalysed by aldehyde dehydrogenase: thcA (BSUIS_A0203).
alpha-D-Ribose 1-methylphosphonate 5-triphosphate <=> alpha-D-Ribose 1-methylphosphonate 5-phosphate. alpha-D-Ribose 1-methylphosphonate 5-triphosphate + H2O <=> alpha-D-Ribose 1-methylphosphonate 5-phosphate + Diphosphate (R10186, EC 3.6.1.63). Catalysed by alpha-D-ribose 1-methylphosphonate 5-triphosphate diphosphatase: phnM (BSUIS_A0898).
alpha-D-Ribose 1,2-cyclic phosphate 5-phosphate <=> D-Ribose 1,5-bisphosphate. alpha-D-Ribose 1,2-cyclic phosphate 5-phosphate + H2O <=> D-Ribose 1,5-bisphosphate (R10205, EC 3.1.4.55). Catalysed by phosphoribosyl 1,2-cyclic phosphate phosphodiesterase: BSUIS_A1041.
D-Ribose 1,5-bisphosphate <=> 5-Phospho-alpha-D-ribose 1-diphosphate. D-Ribose 1,5-bisphosphate + ATP <=> 5-Phospho-alpha-D-ribose 1-diphosphate + ADP (R06836, EC 2.7.4.23). Catalysed by ribose 1,5-bisphosphokinase: phnN (BSUIS_A1148).
(S)-Lactate <=> Lactoyl-CoA. Lactoyl-CoA + Propanoate <=> (S)-Lactate + Propanoyl-CoA (R01449, EC 2.8.3.1). Catalysed by propionate CoA-transferase: BSUIS_A1889.
Pyruvate <=> (R)-Lactate. (R)-Lactate + 2 Ferricytochrome c <=> Pyruvate + 2 Ferrocytochrome c + 2 H+ (R00197, EC 1.1.2.4). Catalysed by D-lactate dehydrogenase (cytochrome): BSUIS_A1461.
Pyruvate <=> Acetyl-CoA. Pyruvate + CoA + NAD+ <=> Acetyl-CoA + CO2 + NADH + H+ (R00209, EC 1.2.1.104). Catalysed by pyruvate dehydrogenase E1 component subunit alpha: BSUIS_A1178; pyruvate dehydrogenase E1 component subunit beta: BSUIS_A1177; dihydrolipoyl dehydrogenase: lpdA; pyruvate dehydrogenase E2 component (dihydrolipoyllysine-residue acetyltransferase): BSUIS_A1176, BSUIS_B0035.
Pyruvate <=> L-Cysteine. L-Cysteine + H2O <=> Hydrogen sulfide + Pyruvate + Ammonia (R00782, EC 4.4.1.13). Catalysed by cysteine-S-conjugate beta-lyase: metC.
L-Cystine <=> Thiocysteine. L-Cystine + H2O <=> Pyruvate + Ammonia + Thiocysteine (R02408, EC 4.4.1.13). Catalysed by cysteine-S-conjugate beta-lyase: metC.
L-Cysteate <=> 3-Sulfopyruvate. L-Cysteate + 2-Oxoglutarate <=> 3-Sulfopyruvate + L-Glutamate (R02433, EC 2.6.1.1). Catalysed by aspartate aminotransferase: aspC.
Pyruvate <=> D-Alanine. D-Alanine + 2-Oxoglutarate <=> Pyruvate + D-Glutamate (R01148, EC 2.6.1.21). Catalysed by D-alanine transaminase: BSUIS_B0927.
D-Alanine <=> D-Alanyl-D-alanine. ATP + 2 D-Alanine <=> ADP + Orthophosphate + D-Alanyl-D-alanine (R01150, EC 6.3.2.4). Catalysed by D-alanine-D-alanine ligase: BSUIS_A1320, BSUIS_A1480.
Pyruvate <=> D-Alanine. D-Amino acid + Pyruvate <=> 2-Oxo acid + D-Alanine (R01344, EC 2.6.1.21). Catalysed by D-alanine transaminase: BSUIS_B0927.
